Achromobacter xylosoxidans GCA_022488505.1 (cristalzucsd/Achromobacter_xylosoxidans): Pyruvate metabolism
Organism: Achromobacter xylosoxidans
10 reactions and 14 genes.
The model file names no subsystems; reactions are grouped by the subsystem or pathway that their identifiers have in BiGG, VMH, KEGG or MetaCyc, so a group may be only a fragment of its pathway.

reaction | equation | compartment | EC | gene rule | PMID
ACS: Acetyl-CoA synthetase | Acetate + ATP + Coenzyme A => Acetyl-CoA + Diphosphate + AMP | cytoplasm | 6.2.1.1 | G_MCH4588142__46__1 [MCH4588142.1] or G_MCH4589463__46__1 [MCH4589463.1] or G_MCH4588019__46__1 [MCH4588019.1] or G_MCH4589688__46__1 [MCH4589688.1] | -
ACALD: Acetaldehyde dehydrogenase (acetylating) | Nicotinamide adenine dinucleotide + Coenzyme A + Acetaldehyde <=> H+ + Acetyl-CoA + Nicotinamide adenine dinucleotide - reduced | cytoplasm | 1.2.1.10 | G_MCH4584776__46__1 [MCH4584776.1] | -
PTAr: Phosphotransacetylase | Acetyl-CoA + Phosphate <=> Acetyl phosphate + Coenzyme A | cytoplasm | 2.3.1.8 | G_MCH4585957__46__1 [MCH4585957.1] or G_MCH4586941__46__1 [MCH4586941.1] or G_MCH4587017__46__1 [MCH4587017.1] or G_MCH4585957__46__1 [MCH4585957.1] or G_MCH4586941__46__1 [MCH4586941.1] or G_MCH4587017__46__1 [MCH4587017.1] | -
ACKr: Acetate kinase | Acetate + ATP <=> Acetyl phosphate + ADP | cytoplasm | 2.7.2.15, 2.7.2.1 | G_MCH4587755__46__1 [MCH4587755.1] or G_MCH4587755__46__1 [MCH4587755.1] | -
POR5: Pyruvate synthase | 2 Flavodoxin semi oxidized + Pyruvate + Coenzyme A <=> 2 Flavodoxin reduced + H+ + Acetyl-CoA + CO2 | cytoplasm | - | - | -
ALCD2x: Alcohol dehydrogenase (ethanol) | Nicotinamide adenine dinucleotide + Ethanol <=> H+ + Nicotinamide adenine dinucleotide - reduced + Acetaldehyde | cytoplasm | 1.1.1.71, 1.1.1.1 | G_MCH4584776__46__1 [MCH4584776.1] or G_MCH4586386__46__1 [MCH4586386.1] or G_MCH4588228__46__1 [MCH4588228.1] | -
OAADC: Oxaloacetate decarboxylase | H+ + Oxaloacetate => Pyruvate + CO2 | cytoplasm | 4.1.1.3, 1.1.1.38, 1.1.1.40 | G_MCH4588361__46__1 [MCH4588361.1] | -
PFL: Pyruvate formate lyase | Pyruvate + Coenzyme A => Acetyl-CoA + Formate | cytoplasm | 2.3.1.54 | - | -
FHL: Formate-hydrogen lyase | H+ + Formate => Hydrogen + CO2 | cytoplasm | - | G_MCH4584815__46__1 [MCH4584815.1] | - Closed in the default model.
LDH_D: D-lactate dehydrogenase | Nicotinamide adenine dinucleotide + D-Lactate <=> H+ + Pyruvate + Nicotinamide adenine dinucleotide - reduced | cytoplasm | 1.1.1.28 | G_MCH4588865__46__1 [MCH4588865.1] | -